One subsystem of I48 (AGStecher/OMM12-Resource), a genome-scale metabolic model of Bacteroides caecimuris: 4 reactions and 1 gene.

1. 10-Formyltetrahydrofolate:L-glutamate ligase (ADP-forming), EC 6.3.2.12
   ATP + L-Glutamate + 10-Formyltetrahydrofolate => H+ + ADP + Phosphate + 10-Formyl-THF-L-glutamate  (cytosol)

2. 2-amino-4-hydroxy-6-hydroxymethyl-7,8-dihydropteridine:4-aminobenzoate 2-amino-4-hydroxydihydropteridine-6-methenyltransferase, EC 2.5.1.15
   ABEE + 6-hydroxymethyl dihydropterin => H2O + Dihydropteroate  (cytosol)
   Genes: QQR18940_1

3. 7,8-dihydropteroate:L-glutamate ligase (ADP-forming), EC 6.3.2.12
   ATP + L-Glutamate + Dihydropteroate => H+ + ADP + Phosphate + Dihydrofolate  (cytosol)

4. 2-amino-4-hydroxy-6-hydroxymethyl-7,8-dihydropteridine-diphosphate:4-aminobenzoate 2-amino-4-hydroxydihydropteridine-6-methenyltransferase, EC 2.5.1.15
   ABEE + 2-Amino-4-hydroxy-6-hydroxymethyl-7-8-dihydropteridinediphosphate => H+ + PPi + Dihydropteroate  (cytosol)
   Genes: QQR18940_1

Subsystem: tetrahydrofolate biosynthesis II